Purine catabolism in Enterococcus faecalis B1505
Subsystem of AGORA2 Enterococcus faecalis B1505, a genome-scale metabolic model of Enterococcus faecalis B1505, version 2.01. It holds 12 reactions and 12 genes.

1. 5aizc decarboxylase (5AIZCDC), EC 4.1.1.21
   5-amino-1-(5-phospho-D-ribosyl)imidazole-4-carboxylate + H+ -> 5-amino-1-(5-phospho-D-ribosyl)imidazole + CO2  (cytosol)
   Genes: (S95_RS12775 and (S95_RS14965 or S95_RS12770)) or (S95_RS12770 or S95_RS14965) or S95_RS12775
   MetaNetX MNXR81638

2. Adenosine Deaminase (ADA), EC 3.5.4.4
   Adenosine + H2O + H+ -> Inosine + Ammonium  (cytosol)
   Genes: S95_RS04895
   Rhea 24411; KEGG R01560; MetaNetX MNXR95432

3. Purine-Nucleoside Phosphorylase (Inosine) (PUNP5), EC 2.4.2.1, 2.4.2.15
   Inosine + phosphate <-> Hypoxanthine + alpha-D-Ribose 1-phosphate  (cytosol)
   Genes: S95_RS04960 or S95_RS04955
   Rhea 27649; KEGG R01863; MetaNetX MNXR103347

4. Purine-Nucleoside Phosphorylase (Deoxyinosine) (PUNP6), EC 2.4.2.1, 2.4.2.4
   Deoxyinosine + phosphate <-> 2-Deoxy-D-ribose 1-phosphate + Hypoxanthine  (cytosol)
   Genes: S95_RS04955 or S95_RS04960
   Rhea 27753; KEGG R02748; MetaNetX MNXR103348

5. Purine-Nucleoside Phosphorylase (Deoxyadenosine) (PUNP2), EC 2.4.2.1
   2-deoxyadenosine + phosphate <-> 2-Deoxy-D-ribose 1-phosphate + Adenine  (cytosol)
   Genes: S95_RS04960 or S95_RS04955
   Rhea 27745; KEGG R02557; MetaNetX MNXR103344

6. Purine-Nucleoside Phosphorylase (Deoxyguanosine) (PUNP4), EC 2.4.2.1, 2.4.2.4
   Deoxyguanosine + phosphate <-> 2-Deoxy-D-ribose 1-phosphate + Guanine  (cytosol)
   Genes: S95_RS04960 or S95_RS04955
   Rhea 27741; KEGG R01969; MetaNetX MNXR103346

7. Purine-Nucleoside Phosphorylase (Guanosine) (PUNP3), EC 2.4.2.1, 2.4.2.15
   Guanosine + phosphate <-> Guanine + alpha-D-Ribose 1-phosphate  (cytosol)
   Genes: S95_RS04960 or S95_RS04955
   Rhea 13236; KEGG R02147; MetaNetX MNXR103345

8. adenosine hydrolase (ADNUC), EC 3.2.2.8
   Adenosine + H2O -> Adenine + D-ribose  (cytosol)
   Genes: S95_RS13395
   MetaNetX MNXR68287

9. allantoinase (ALLTN), EC 3.5.2.5
   Allantoin + H2O -> allantoate + H+  (cytosol)
   Genes: S95_RS18120
   MetaNetX MNXR81659

10. 5-Nucleotidase (IMP) (NTD11), EC 3.1.3.5, 3.1.3.99
   H2O + IMP -> Inosine + phosphate  (cytosol)
   Genes: S95_RS04580
   Rhea 27721; KEGG R01126; MetaNetX MNXR102030

11. xanthine phosphoribosyltransferase (XPPT), EC 2.4.2.22, 2.4.2.8
   5-Phospho-alpha-D-ribose 1-diphosphate + Xanthine -> Diphosphate + Xanthosine 5-phosphate  (cytosol)
   Genes: S95_RS05315 or S95_RS14980
   KEGG R02142; MetaNetX MNXR105243

12. Xanthine:NAD+ Oxidoreductase (r0502), EC 1.17.1.4
   H2O + NAD+ + Xanthine -> H+ + NADH + Urate  (cytosol)
   Genes: S95_RS15770 and unknown gene and S95_RS15770
   MetaNetX MNXR5348

Genes: S95_RS12775, S95_RS14965, S95_RS12770, S95_RS04895, S95_RS13395, S95_RS18120, S95_RS04580, S95_RS04960, S95_RS04955, S95_RS05315, S95_RS14980, S95_RS15770